One subsystem of AGORA2 Staphylococcus aureus subsp aureus IS 111, a genome-scale metabolic model of Staphylococcus aureus subsp aureus IS 111, version 2.01: 3 reactions and 1 gene.

1. Myo-Inositol 1-Phosphatase, EC 3.1.3.25
   Water + 1D-myo-inositol 1-phosphate(2-) -> myo-inositol + hydrogenphosphate  (cytosol)
   Genes: IS111_RS16900
   Rhea 27673; KEGG R01185; MetaNetX MNXR101570

2. Myo-Inositol 3-Phosphatase, EC 3.1.3.25
   Water + 1D-myo-inositol 3-phosphate(2-) -> myo-inositol + hydrogenphosphate  (cytosol)
   Genes: IS111_RS16900
   Rhea 30742; KEGG R01187; MetaNetX MNXR101574

3. Myo-Inositol 4-Phosphatase, EC 3.1.3.25
   Water + 1D-myo-inositol 4-phosphate(2-) -> myo-inositol + hydrogenphosphate  (cytosol)
   Genes: IS111_RS16900
   Rhea 30738; KEGG R01186; MetaNetX MNXR101579

Subsystem: Inositol phosphate metabolism